# Metabolic pathways - Thiomicrospira sp. S5 (part 1 of 6)
KEGG pathway thio01100
Organism: Thiomicrospira sp. S5 (Prokaryotes > Bacteria > other Gammaproteobacteria > Thiomicrospira)
Derived from the reference map by orthology, which does not show that the pathway is active here.
Class: Pathway map

[Fatty acid biosynthesis, elongation (module M00083, complete in this genome)]
1) Acetyl-[acyl-carrier protein] + Malonyl-[acyl-carrier protein] <=> Acetoacetyl-[acp]. Acetyl-[acyl-carrier protein] + Malonyl-[acyl-carrier protein] <=> Acetoacetyl-[acp] + CO2 + Acyl-carrier protein (R04355, EC 2.3.1.179, 2.3.1.41). Catalysed by 3-oxoacyl-[acyl-carrier-protein] synthase I: AYJ59_00625, AYJ59_02450, AYJ59_03420; 3-oxoacyl-[acyl-carrier-protein] synthase II: AYJ59_09795.
2) Acetoacetyl-[acp] <=> (3R)-3-Hydroxybutanoyl-[acyl-carrier protein]. (3R)-3-Hydroxybutanoyl-[acyl-carrier protein] + NADP+ <=> Acetoacetyl-[acp] + NADPH + H+ (R04533, EC 1.1.1.100). Catalysed by 3-oxoacyl-[acyl-carrier protein] reductase: fabG (AYJ59_00610), AYJ59_03275, AYJ59_04245, fabG (AYJ59_09805).
3) (3R)-3-Hydroxybutanoyl-[acyl-carrier protein] <=> But-2-enoyl-[acyl-carrier protein]. (3R)-3-Hydroxybutanoyl-[acyl-carrier protein] <=> But-2-enoyl-[acyl-carrier protein] + H2O (R04428, EC 4.2.1.59). Catalysed by 3-hydroxyacyl-[acyl-carrier protein] dehydratase / trans-2-decenoyl-[acyl-carrier protein] isomerase: AYJ59_02445, AYJ59_03415; 3-hydroxyacyl-[acyl-carrier-protein] dehydratase: AYJ59_00530, AYJ59_06875.
4) But-2-enoyl-[acyl-carrier protein] <=> Butyryl-[acp]. Butyryl-[acp] + NAD+ <=> But-2-enoyl-[acyl-carrier protein] + NADH + H+ (R04429, EC 1.3.1.9). Catalysed by enoyl-[acyl-carrier protein] reductase I: AYJ59_07375. Alternatively: Butyryl-[acp] + NADP+ <=> But-2-enoyl-[acyl-carrier protein] + NADPH + H+ (R04430, EC 1.3.1.10). Catalysed by enoyl-[acyl-carrier protein] reductase I: AYJ59_07375.
5) Butyryl-[acp] + Malonyl-[acyl-carrier protein] <=> 3-Oxohexanoyl-[acp]. Butyryl-[acp] + Malonyl-[acyl-carrier protein] <=> 3-Oxohexanoyl-[acp] + CO2 + Acyl-carrier protein (R04952, EC 2.3.1.179, 2.3.1.41). Catalysed by 3-oxoacyl-[acyl-carrier-protein] synthase I: AYJ59_00625, AYJ59_02450, AYJ59_03420; 3-oxoacyl-[acyl-carrier-protein] synthase II: AYJ59_09795.
6) 3-Oxohexanoyl-[acp] <=> (3R)-3-Hydroxyhexanoyl-[acyl-carrier protein]. (3R)-3-Hydroxyhexanoyl-[acyl-carrier protein] + NADP+ <=> 3-Oxohexanoyl-[acp] + NADPH + H+ (R04953, EC 1.1.1.100). Catalysed by 3-oxoacyl-[acyl-carrier protein] reductase: fabG, AYJ59_03275, AYJ59_04245.
7) (3R)-3-Hydroxyhexanoyl-[acyl-carrier protein] <=> trans-Hex-2-enoyl-[acp]. (3R)-3-Hydroxyhexanoyl-[acyl-carrier protein] <=> trans-Hex-2-enoyl-[acp] + H2O (R04954, EC 4.2.1.59). Catalysed by 3-hydroxyacyl-[acyl-carrier protein] dehydratase / trans-2-decenoyl-[acyl-carrier protein] isomerase: AYJ59_02445, AYJ59_03415; 3-hydroxyacyl-[acyl-carrier-protein] dehydratase: AYJ59_00530, AYJ59_06875.
8) trans-Hex-2-enoyl-[acp] <=> Hexanoyl-[acp]. Hexanoyl-[acp] + NAD+ <=> trans-Hex-2-enoyl-[acp] + NADH + H+ (R04955, EC 1.3.1.9). Catalysed by enoyl-[acyl-carrier protein] reductase I: AYJ59_07375. Alternatively: Hexanoyl-[acp] + NADP+ <=> trans-Hex-2-enoyl-[acp] + NADPH + H+ (R04956, EC 1.3.1.10). Catalysed by enoyl-[acyl-carrier protein] reductase I: AYJ59_07375.
9) Hexanoyl-[acp] + Malonyl-[acyl-carrier protein] <=> 3-Oxooctanoyl-[acp]. Hexanoyl-[acp] + Malonyl-[acyl-carrier protein] <=> 3-Oxooctanoyl-[acp] + CO2 + Acyl-carrier protein (R04957, EC 2.3.1.179, 2.3.1.41). Catalysed by 3-oxoacyl-[acyl-carrier-protein] synthase I: AYJ59_00625, AYJ59_02450, AYJ59_03420; 3-oxoacyl-[acyl-carrier-protein] synthase II: AYJ59_09795.
10) 3-Oxooctanoyl-[acp] <=> (3R)-3-Hydroxyoctanoyl-[acyl-carrier protein]. (3R)-3-Hydroxyoctanoyl-[acyl-carrier protein] + NADP+ <=> 3-Oxooctanoyl-[acp] + NADPH + H+ (R04536, EC 1.1.1.100). Catalysed by 3-oxoacyl-[acyl-carrier protein] reductase: fabG, AYJ59_03275, AYJ59_04245.
11) (3R)-3-Hydroxyoctanoyl-[acyl-carrier protein] <=> trans-Oct-2-enoyl-[acp]. (3R)-3-Hydroxyoctanoyl-[acyl-carrier protein] <=> trans-Oct-2-enoyl-[acp] + H2O (R04537, EC 4.2.1.59). Catalysed by 3-hydroxyacyl-[acyl-carrier protein] dehydratase / trans-2-decenoyl-[acyl-carrier protein] isomerase: AYJ59_02445, AYJ59_03415; 3-hydroxyacyl-[acyl-carrier-protein] dehydratase: AYJ59_00530, AYJ59_06875.
12) trans-Oct-2-enoyl-[acp] <=> Octanoyl-[acp]. Octanoyl-[acp] + NAD+ <=> trans-Oct-2-enoyl-[acp] + NADH + H+ (R04958, EC 1.3.1.9). Catalysed by enoyl-[acyl-carrier protein] reductase I: AYJ59_07375. Alternatively: Octanoyl-[acp] + NADP+ <=> trans-Oct-2-enoyl-[acp] + NADPH + H+ (R04959, EC 1.3.1.10). Catalysed by enoyl-[acyl-carrier protein] reductase I: AYJ59_07375.
13) Octanoyl-[acp] + Malonyl-[acyl-carrier protein] <=> 3-Oxodecanoyl-[acp]. Octanoyl-[acp] + Malonyl-[acyl-carrier protein] <=> 3-Oxodecanoyl-[acp] + CO2 + Acyl-carrier protein (R04960, EC 2.3.1.179, 2.3.1.41). Catalysed by 3-oxoacyl-[acyl-carrier-protein] synthase I: AYJ59_00625, AYJ59_02450, AYJ59_03420; 3-oxoacyl-[acyl-carrier-protein] synthase II: AYJ59_09795.
14) 3-Oxodecanoyl-[acp] <=> (3R)-3-Hydroxydecanoyl-[acyl-carrier protein]. (3R)-3-Hydroxydecanoyl-[acyl-carrier protein] + NADP+ <=> 3-Oxodecanoyl-[acp] + NADPH (R04534, EC 1.1.1.100). Catalysed by 3-oxoacyl-[acyl-carrier protein] reductase: fabG, AYJ59_03275, AYJ59_04245.
15) (3R)-3-Hydroxydecanoyl-[acyl-carrier protein] <=> trans-Dec-2-enoyl-[acp]. (3R)-3-Hydroxydecanoyl-[acyl-carrier protein] <=> trans-Dec-2-enoyl-[acp] + H2O (R04535, EC 4.2.1.59). Catalysed by 3-hydroxyacyl-[acyl-carrier protein] dehydratase / trans-2-decenoyl-[acyl-carrier protein] isomerase: AYJ59_02445, AYJ59_03415; 3-hydroxyacyl-[acyl-carrier-protein] dehydratase: AYJ59_00530, AYJ59_06875.
16) trans-Dec-2-enoyl-[acp] <=> Decanoyl-[acp]. Decanoyl-[acp] + NAD+ <=> trans-Dec-2-enoyl-[acp] + NADH + H+ (R04961, EC 1.3.1.9). Catalysed by enoyl-[acyl-carrier protein] reductase I: AYJ59_07375. Alternatively: Decanoyl-[acp] + NADP+ <=> trans-Dec-2-enoyl-[acp] + NADPH + H+ (R04962, EC 1.3.1.10). Catalysed by enoyl-[acyl-carrier protein] reductase I: AYJ59_07375.
17) Decanoyl-[acp] + Malonyl-[acyl-carrier protein] <=> 3-Oxododecanoyl-[acp]. Decanoyl-[acp] + Malonyl-[acyl-carrier protein] <=> 3-Oxododecanoyl-[acp] + CO2 + Acyl-carrier protein (R04963, EC 2.3.1.179, 2.3.1.41). Catalysed by 3-oxoacyl-[acyl-carrier-protein] synthase I: AYJ59_00625, AYJ59_02450, AYJ59_03420; 3-oxoacyl-[acyl-carrier-protein] synthase II: AYJ59_09795.
18) 3-Oxododecanoyl-[acp] <=> (3R)-3-Hydroxydodecanoyl-[acyl-carrier protein]. (3R)-3-Hydroxydodecanoyl-[acyl-carrier protein] + NADP+ <=> 3-Oxododecanoyl-[acp] + NADPH + H+ (R04964, EC 1.1.1.100). Catalysed by 3-oxoacyl-[acyl-carrier protein] reductase: fabG, AYJ59_03275, AYJ59_04245.
19) (3R)-3-Hydroxydodecanoyl-[acyl-carrier protein] <=> trans-Dodec-2-enoyl-[acp]. (3R)-3-Hydroxydodecanoyl-[acyl-carrier protein] <=> trans-Dodec-2-enoyl-[acp] + H2O (R04965, EC 4.2.1.59). Catalysed by 3-hydroxyacyl-[acyl-carrier protein] dehydratase / trans-2-decenoyl-[acyl-carrier protein] isomerase: AYJ59_02445, AYJ59_03415; 3-hydroxyacyl-[acyl-carrier-protein] dehydratase: AYJ59_00530, AYJ59_06875.
20) trans-Dodec-2-enoyl-[acp] <=> Dodecanoyl-[acyl-carrier protein]. Dodecanoyl-[acyl-carrier protein] + NAD+ <=> trans-Dodec-2-enoyl-[acp] + NADH + H+ (R04724, EC 1.3.1.9). Catalysed by enoyl-[acyl-carrier protein] reductase I: AYJ59_07375. Alternatively: Dodecanoyl-[acyl-carrier protein] + NADP+ <=> trans-Dodec-2-enoyl-[acp] + NADPH + H+ (R04725, EC 1.3.1.10). Catalysed by enoyl-[acyl-carrier protein] reductase I: AYJ59_07375.
21) Dodecanoyl-[acyl-carrier protein] + Malonyl-[acyl-carrier protein] <=> 3-Oxotetradecanoyl-[acp]. Dodecanoyl-[acyl-carrier protein] + Malonyl-[acyl-carrier protein] <=> 3-Oxotetradecanoyl-[acp] + CO2 + Acyl-carrier protein (R04726, EC 2.3.1.179, 2.3.1.41). Catalysed by 3-oxoacyl-[acyl-carrier-protein] synthase I: AYJ59_00625, AYJ59_02450, AYJ59_03420; 3-oxoacyl-[acyl-carrier-protein] synthase II: AYJ59_09795.
22) 3-Oxotetradecanoyl-[acp] <=> (3R)-3-Hydroxytetradecanoyl-[acyl-carrier protein]. (3R)-3-Hydroxytetradecanoyl-[acyl-carrier protein] + NADP+ <=> 3-Oxotetradecanoyl-[acp] + NADPH + H+ (R04566, EC 1.1.1.100). Catalysed by 3-oxoacyl-[acyl-carrier protein] reductase: fabG, AYJ59_03275, AYJ59_04245.
23) (3R)-3-Hydroxytetradecanoyl-[acyl-carrier protein] <=> trans-Tetradec-2-enoyl-[acp]. (3R)-3-Hydroxytetradecanoyl-[acyl-carrier protein] <=> trans-Tetradec-2-enoyl-[acp] + H2O (R04568, EC 4.2.1.59). Catalysed by 3-hydroxyacyl-[acyl-carrier protein] dehydratase / trans-2-decenoyl-[acyl-carrier protein] isomerase: AYJ59_02445, AYJ59_03415; 3-hydroxyacyl-[acyl-carrier-protein] dehydratase: AYJ59_00530, AYJ59_06875.
24) trans-Tetradec-2-enoyl-[acp] <=> Tetradecanoyl-[acp]. Tetradecanoyl-[acp] + NAD+ <=> trans-Tetradec-2-enoyl-[acp] + NADH + H+ (R04966, EC 1.3.1.9). Catalysed by enoyl-[acyl-carrier protein] reductase I: AYJ59_07375. Alternatively: Tetradecanoyl-[acp] + NADP+ <=> trans-Tetradec-2-enoyl-[acp] + NADPH + H+ (R04967, EC 1.3.1.10). Catalysed by enoyl-[acyl-carrier protein] reductase I: AYJ59_07375.
25) Tetradecanoyl-[acp] + Malonyl-[acyl-carrier protein] <=> 3-Oxohexadecanoyl-[acp]. Tetradecanoyl-[acp] + Malonyl-[acyl-carrier protein] <=> 3-Oxohexadecanoyl-[acp] + CO2 + Acyl-carrier protein (R04968, EC 2.3.1.179, 2.3.1.41). Catalysed by 3-oxoacyl-[acyl-carrier-protein] synthase I: AYJ59_00625, AYJ59_02450, AYJ59_03420; 3-oxoacyl-[acyl-carrier-protein] synthase II: AYJ59_09795.
26) 3-Oxohexadecanoyl-[acp] <=> (3R)-3-Hydroxypalmitoyl-[acyl-carrier protein]. (3R)-3-Hydroxypalmitoyl-[acyl-carrier protein] + NADP+ <=> 3-Oxohexadecanoyl-[acp] + NADPH + H+ (R04543, EC 1.1.1.100). Catalysed by 3-oxoacyl-[acyl-carrier protein] reductase: fabG, AYJ59_03275, AYJ59_04245.
27) (3R)-3-Hydroxypalmitoyl-[acyl-carrier protein] <=> trans-Hexadec-2-enoyl-[acp]. (3R)-3-Hydroxypalmitoyl-[acyl-carrier protein] <=> trans-Hexadec-2-enoyl-[acp] + H2O (R04544, EC 4.2.1.59). Catalysed by 3-hydroxyacyl-[acyl-carrier protein] dehydratase / trans-2-decenoyl-[acyl-carrier protein] isomerase: AYJ59_02445, AYJ59_03415; 3-hydroxyacyl-[acyl-carrier-protein] dehydratase: AYJ59_00530, AYJ59_06875.
28) trans-Hexadec-2-enoyl-[acp] <=> Hexadecanoyl-[acp]. Hexadecanoyl-[acp] + NAD+ <=> trans-Hexadec-2-enoyl-[acp] + NADH + H+ (R04969, EC 1.3.1.9). Catalysed by enoyl-[acyl-carrier protein] reductase I: AYJ59_07375. Alternatively: Hexadecanoyl-[acp] + NADP+ <=> trans-Hexadec-2-enoyl-[acp] + NADPH + H+ (R04970, EC 1.3.1.10). Catalysed by enoyl-[acyl-carrier protein] reductase I: AYJ59_07375.

[De novo purine biosynthesis, PRPP + glutamine => IMP (module M00048, complete in this genome)]
1) 5-Phospho-alpha-D-ribose 1-diphosphate + L-Glutamine <=> 5-Phosphoribosylamine. 5-Phosphoribosylamine + Diphosphate + L-Glutamate <=> L-Glutamine + 5-Phospho-alpha-D-ribose 1-diphosphate + H2O (R01072, EC 2.4.2.14). Catalysed by amidophosphoribosyltransferase: AYJ59_09210.
2) 5-Phosphoribosylamine <=> 5'-Phosphoribosylglycinamide. ATP + 5-Phosphoribosylamine + Glycine <=> ADP + Orthophosphate + 5'-Phosphoribosylglycinamide (R04144, EC 6.3.4.13). Catalysed by phosphoribosylamine---glycine ligase: AYJ59_11010.
3) 5'-Phosphoribosylglycinamide <=> 5'-Phosphoribosyl-N-formylglycinamide. 10-Formyltetrahydrofolate + 5'-Phosphoribosylglycinamide <=> Tetrahydrofolate + 5'-Phosphoribosyl-N-formylglycinamide (R04325, EC 2.1.2.2). Catalysed by phosphoribosylglycinamide formyltransferase 1: purN (AYJ59_08045). Alternatively: Formate + ATP + 5'-Phosphoribosylglycinamide <=> ADP + Orthophosphate + 5'-Phosphoribosyl-N-formylglycinamide (R06974, EC 6.3.1.21). Catalysed by phosphoribosylglycinamide formyltransferase 2: purT (AYJ59_01180).
4) 5'-Phosphoribosyl-N-formylglycinamide <=> 2-(Formamido)-N1-(5'-phosphoribosyl)acetamidine. ATP + 5'-Phosphoribosyl-N-formylglycinamide + L-Glutamine + H2O <=> ADP + Orthophosphate + 2-(Formamido)-N1-(5'-phosphoribosyl)acetamidine + L-Glutamate (R04463, EC 6.3.5.3). Catalysed by phosphoribosylformylglycinamidine synthase: AYJ59_05555.
5) 2-(Formamido)-N1-(5'-phosphoribosyl)acetamidine <=> Aminoimidazole ribotide. ATP + 2-(Formamido)-N1-(5'-phosphoribosyl)acetamidine <=> ADP + Orthophosphate + Aminoimidazole ribotide (R04208, EC 6.3.3.1). Catalysed by phosphoribosylformylglycinamidine cyclo-ligase: AYJ59_08040.
6) Aminoimidazole ribotide <=> 5-Carboxyamino-1-(5-phospho-D-ribosyl)imidazole. ATP + Aminoimidazole ribotide + HCO3- <=> ADP + Orthophosphate + 5-Carboxyamino-1-(5-phospho-D-ribosyl)imidazole (R07404, EC 6.3.4.18). Catalysed by 5-(carboxyamino)imidazole ribonucleotide synthase: AYJ59_03130, AYJ59_04100.
7) 5-Carboxyamino-1-(5-phospho-D-ribosyl)imidazole <=> 1-(5-Phospho-D-ribosyl)-5-amino-4-imidazolecarboxylate (R07405, EC 5.4.99.18). Catalysed by 5-(carboxyamino)imidazole ribonucleotide mutase: AYJ59_03125, AYJ59_04095.
8) 1-(5-Phospho-D-ribosyl)-5-amino-4-imidazolecarboxylate <=> 1-(5'-Phosphoribosyl)-5-amino-4-(N-succinocarboxamide)-imidazole. ATP + 1-(5-Phospho-D-ribosyl)-5-amino-4-imidazolecarboxylate + L-Aspartate <=> ADP + Orthophosphate + 1-(5'-Phosphoribosyl)-5-amino-4-(N-succinocarboxamide)-imidazole (R04591, EC 6.3.2.6). Catalysed by phosphoribosylaminoimidazole-succinocarboxamide synthase: AYJ59_11885.
9) 1-(5'-Phosphoribosyl)-5-amino-4-(N-succinocarboxamide)-imidazole <=> 1-(5'-Phosphoribosyl)-5-amino-4-imidazolecarboxamide. 1-(5'-Phosphoribosyl)-5-amino-4-(N-succinocarboxamide)-imidazole <=> Fumarate + 1-(5'-Phosphoribosyl)-5-amino-4-imidazolecarboxamide (R04559, EC 4.3.2.2). Catalysed by adenylosuccinate lyase: AYJ59_07680.
10) 1-(5'-Phosphoribosyl)-5-amino-4-imidazolecarboxamide <=> 1-(5'-Phosphoribosyl)-5-formamido-4-imidazolecarboxamide. 10-Formyltetrahydrofolate + 1-(5'-Phosphoribosyl)-5-amino-4-imidazolecarboxamide <=> Tetrahydrofolate + 1-(5'-Phosphoribosyl)-5-formamido-4-imidazolecarboxamide (R04560, EC 2.1.2.3). Catalysed by phosphoribosylaminoimidazolecarboxamide formyltransferase / IMP cyclohydrolase: purH (AYJ59_11005).
11) 1-(5'-Phosphoribosyl)-5-formamido-4-imidazolecarboxamide <=> IMP. IMP + H2O <=> 1-(5'-Phosphoribosyl)-5-formamido-4-imidazolecarboxamide (R01127, EC 3.5.4.10). Catalysed by phosphoribosylaminoimidazolecarboxamide formyltransferase / IMP cyclohydrolase: purH.

[Valine/isoleucine biosynthesis, pyruvate => valine / 2-oxobutanoate => isoleucine (module M00019, complete in this genome)]
1) Pyruvate <=> (S)-2-Acetolactate. (S)-2-Acetolactate + CO2 <=> 2 Pyruvate (R00226, EC 2.2.1.6). Catalysed by acetolactate synthase I/II/III large subunit: AYJ59_00290, AYJ59_01835, AYJ59_09970; acetolactate synthase I/III small subunit: AYJ59_09965.
2) (S)-2-Acetolactate <=> 3-Hydroxy-3-methyl-2-oxobutanoic acid (R05071, EC 1.1.1.86). Catalysed by ketol-acid reductoisomerase: AYJ59_09960.
3) 3-Hydroxy-3-methyl-2-oxobutanoic acid => (R)-2,3-Dihydroxy-3-methylbutanoate. (R)-2,3-Dihydroxy-3-methylbutanoate + NADP+ <=> 3-Hydroxy-3-methyl-2-oxobutanoic acid + NADPH + H+ (R04440, EC 1.1.1.86). Catalysed by ketol-acid reductoisomerase: AYJ59_09960.
Alternative to steps 2-3: (S)-2-Acetolactate => (R)-2,3-Dihydroxy-3-methylbutanoate. (R)-2,3-Dihydroxy-3-methylbutanoate + NADP+ <=> (S)-2-Acetolactate + NADPH + H+ (R04439, EC 1.1.1.86). Catalysed by ketol-acid reductoisomerase: AYJ59_09960.
4) (R)-2,3-Dihydroxy-3-methylbutanoate <=> 3-Methyl-2-oxobutanoic acid. (R)-2,3-Dihydroxy-3-methylbutanoate <=> 3-Methyl-2-oxobutanoic acid + H2O (R04441, EC 4.2.1.9). Catalysed by dihydroxy-acid dehydratase: AYJ59_10160.
5) 3-Methyl-2-oxobutanoic acid <=> L-Valine. L-Valine + 2-Oxoglutarate <=> 3-Methyl-2-oxobutanoic acid + L-Glutamate (R01214, EC 2.6.1.42). Catalysed by branched-chain amino acid aminotransferase: AYJ59_08960, AYJ59_10515.
6) New starting compound: 2-Oxobutanoate <=> (S)-2-Aceto-2-hydroxybutanoate. Pyruvate + 2-Oxobutanoate <=> (S)-2-Aceto-2-hydroxybutanoate + CO2 (R08648, EC 2.2.1.6). Catalysed by acetolactate synthase I/II/III large subunit: AYJ59_00290, AYJ59_01835, AYJ59_09970; acetolactate synthase I/III small subunit: AYJ59_09965.
7) (S)-2-Aceto-2-hydroxybutanoate <=> (R)-3-Hydroxy-3-methyl-2-oxopentanoate (R05069, EC 1.1.1.86). Catalysed by ketol-acid reductoisomerase: AYJ59_09960.
8) (R)-3-Hydroxy-3-methyl-2-oxopentanoate => (R)-2,3-Dihydroxy-3-methylpentanoate. (R)-2,3-Dihydroxy-3-methylpentanoate + NADP+ <=> (R)-3-Hydroxy-3-methyl-2-oxopentanoate + NADPH + H+ (R05068, EC 1.1.1.86). Catalysed by ketol-acid reductoisomerase: AYJ59_09960.
9) (R)-2,3-Dihydroxy-3-methylpentanoate <=> (S)-3-Methyl-2-oxopentanoic acid. (R)-2,3-Dihydroxy-3-methylpentanoate <=> (S)-3-Methyl-2-oxopentanoic acid + H2O (R05070, EC 4.2.1.9). Catalysed by dihydroxy-acid dehydratase: AYJ59_10160.
10) (S)-3-Methyl-2-oxopentanoic acid <=> L-Isoleucine. L-Isoleucine + 2-Oxoglutarate <=> (S)-3-Methyl-2-oxopentanoic acid + L-Glutamate (R02199, EC 2.6.1.42). Catalysed by branched-chain amino acid aminotransferase: AYJ59_08960, AYJ59_10515.

[Heme biosynthesis, plants and bacteria, glutamate => heme (module M00121, complete in this genome)]
1) L-Glutamate <=> L-Glutamyl-tRNA(Glu). tRNA(Glu) + L-Glutamate + ATP <=> L-Glutamyl-tRNA(Glu) + Diphosphate + AMP (R05578, EC 6.1.1.17). Catalysed by glutamyl-tRNA synthetase: AYJ59_07175.
2) L-Glutamyl-tRNA(Glu) <=> (S)-4-Amino-5-oxopentanoate. L-Glutamyl-tRNA(Glu) + NADPH + H+ <=> (S)-4-Amino-5-oxopentanoate + tRNA(Glu) + NADP+ (R04109, EC 1.2.1.70). Catalysed by glutamyl-tRNA reductase: AYJ59_11335.
3) (S)-4-Amino-5-oxopentanoate <=> 5-Aminolevulinate. 5-Aminolevulinate <=> (S)-4-Amino-5-oxopentanoate (R02272, EC 5.4.3.8). Catalysed by glutamate-1-semialdehyde 2,1-aminomutase: AYJ59_05455.
4) 5-Aminolevulinate <=> Porphobilinogen. 2 5-Aminolevulinate <=> Porphobilinogen + 2 H2O (R00036, EC 4.2.1.24). Catalysed by porphobilinogen synthase: AYJ59_12555.
5) Porphobilinogen <=> Hydroxymethylbilane. 4 Porphobilinogen + H2O <=> Hydroxymethylbilane + 4 Ammonia (R00084, EC 2.5.1.61). Catalysed by hydroxymethylbilane synthase: AYJ59_12840.
6) Hydroxymethylbilane <=> Uroporphyrinogen III. Hydroxymethylbilane <=> Uroporphyrinogen III + H2O (R03165, EC 4.2.1.75). Catalysed by uroporphyrinogen-III synthase: AYJ59_12835.
7) Uroporphyrinogen III <=> Coproporphyrinogen III. Uroporphyrinogen III <=> Coproporphyrinogen III + 4 CO2 (R03197, EC 4.1.1.37). Catalysed by uroporphyrinogen decarboxylase: hemE (AYJ59_12750).
8) Coproporphyrinogen III <=> Protoporphyrinogen IX. Coproporphyrinogen III + Oxygen <=> Protoporphyrinogen IX + 2 CO2 + 2 H2O (R03220, EC 1.3.3.3). Catalysed by coproporphyrinogen III oxidase: AYJ59_00510. Alternatively: Coproporphyrinogen III + 2 S-Adenosyl-L-methionine <=> Protoporphyrinogen IX + 2 CO2 + 2 L-Methionine + 2 5'-Deoxyadenosine (R06895, EC 1.3.98.3). Catalysed by oxygen-independent coproporphyrinogen III oxidase: AYJ59_10690.
9) Protoporphyrinogen IX <=> Protoporphyrin. Protoporphyrinogen IX + 3 Acceptor <=> Protoporphyrin + 3 Reduced acceptor (R12605, EC 1.3.99.-). Catalysed by protoporphyrinogen IX oxidase: AYJ59_06655.
10) Protoporphyrin <=> Heme. Protoporphyrin + Fe2+ <=> Heme + 2 H+ (R00310, EC 4.98.1.1). Catalysed by protoporphyrin/coproporphyrin ferrochelatase: hemH (AYJ59_02845), hemH (AYJ59_03815).

[Glycolysis (Embden-Meyerhof pathway), glucose => pyruvate (module M00001, complete in this genome)]
1) alpha-D-Glucose <=> alpha-D-Glucose 6-phosphate. ATP + alpha-D-Glucose <=> ADP + alpha-D-Glucose 6-phosphate (R01786, EC 2.7.1.2). Catalysed by glucokinase: AYJ59_10655.
2) alpha-D-Glucose 6-phosphate <=> D-Fructose 6-phosphate (R13199, EC 5.3.1.9). Catalysed by glucose-6-phosphate isomerase: AYJ59_10115.
3) D-Fructose 6-phosphate <=> D-Fructose 1,6-bisphosphate. ATP + D-Fructose 6-phosphate <=> ADP + D-Fructose 1,6-bisphosphate (R00756, EC 2.7.1.11). Catalysed by ATP-dependent phosphofructokinase / diphosphate-dependent phosphofructokinase: AYJ59_05430.
4) D-Fructose 1,6-bisphosphate <=> Glycerone phosphate + D-Glyceraldehyde 3-phosphate (R01068, EC 4.1.2.13). Catalysed by fructose-bisphosphate aldolase, class II: AYJ59_11900.
5) Glycerone phosphate <=> D-Glyceraldehyde 3-phosphate. D-Glyceraldehyde 3-phosphate <=> Glycerone phosphate (R01015, EC 5.3.1.1). Catalysed by triosephosphate isomerase (TIM): AYJ59_09175.
6) D-Glyceraldehyde 3-phosphate <=> 3-Phospho-D-glyceroyl phosphate. D-Glyceraldehyde 3-phosphate + Orthophosphate + NAD+ <=> 3-Phospho-D-glyceroyl phosphate + NADH + H+ (R01061, EC 1.2.1.12). Catalysed by glyceraldehyde 3-phosphate dehydrogenase (phosphorylating): AYJ59_11915.
7) 3-Phospho-D-glyceroyl phosphate <=> 3-Phospho-D-glycerate. ATP + 3-Phospho-D-glycerate <=> ADP + 3-Phospho-D-glyceroyl phosphate (R01512, EC 2.7.2.3). Catalysed by phosphoglycerate kinase: AYJ59_11910.
8) 3-Phospho-D-glycerate <=> 2-Phospho-D-glycerate. 2-Phospho-D-glycerate <=> 3-Phospho-D-glycerate (R01518, EC 5.4.2.12). Catalysed by 2,3-bisphosphoglycerate-independent phosphoglycerate mutase: AYJ59_02365.
9) 2-Phospho-D-glycerate <=> Phosphoenolpyruvate. 2-Phospho-D-glycerate <=> Phosphoenolpyruvate + H2O (R00658, EC 4.2.1.11). Catalysed by enolase 1/2/3: eno (AYJ59_06945).
10) Phosphoenolpyruvate <=> Pyruvate. ATP + Pyruvate <=> ADP + Phosphoenolpyruvate (R00200, EC 2.7.1.40). Catalysed by pyruvate kinase: AYJ59_02940, AYJ59_03910, AYJ59_11905.

[Lysine biosynthesis, succinyl-DAP pathway, aspartate => lysine (module M00016, complete in this genome)]
1) L-Aspartate <=> 4-Phospho-L-aspartate. ATP + L-Aspartate <=> ADP + 4-Phospho-L-aspartate (R00480, EC 2.7.2.4). Catalysed by aspartate kinase: AYJ59_05400, AYJ59_10585.
2) 4-Phospho-L-aspartate <=> L-Aspartate 4-semialdehyde. L-Aspartate 4-semialdehyde + Orthophosphate + NADP+ <=> 4-Phospho-L-aspartate + NADPH + H+ (R02291, EC 1.2.1.11). Catalysed by aspartate-semialdehyde dehydrogenase: AYJ59_09250.
3) L-Aspartate 4-semialdehyde <=> (2S,4S)-4-Hydroxy-2,3,4,5-tetrahydrodipicolinate. L-Aspartate 4-semialdehyde + Pyruvate <=> (2S,4S)-4-Hydroxy-2,3,4,5-tetrahydrodipicolinate + H2O (R10147, EC 4.3.3.7). Catalysed by 4-hydroxy-tetrahydrodipicolinate synthase: AYJ59_05545.
4) (2S,4S)-4-Hydroxy-2,3,4,5-tetrahydrodipicolinate <=> 2,3,4,5-Tetrahydrodipicolinate. 2,3,4,5-Tetrahydrodipicolinate + NAD+ + H2O <=> (2S,4S)-4-Hydroxy-2,3,4,5-tetrahydrodipicolinate + NADH + H+ (R04198, EC 1.17.1.8). Catalysed by 4-hydroxy-tetrahydrodipicolinate reductase: AYJ59_08995. Alternatively: 2,3,4,5-Tetrahydrodipicolinate + NADP+ + H2O <=> (2S,4S)-4-Hydroxy-2,3,4,5-tetrahydrodipicolinate + NADPH + H+ (R04199, EC 1.17.1.8). Catalysed by 4-hydroxy-tetrahydrodipicolinate reductase: AYJ59_08995.
5) 2,3,4,5-Tetrahydrodipicolinate <=> N-Succinyl-2-L-amino-6-oxoheptanedioate. Succinyl-CoA + 2,3,4,5-Tetrahydrodipicolinate + H2O <=> CoA + N-Succinyl-2-L-amino-6-oxoheptanedioate (R04365, EC 2.3.1.117). Catalysed by 2,3,4,5-tetrahydropyridine-2,6-dicarboxylate N-succinyltransferase: AYJ59_06805.
6) N-Succinyl-2-L-amino-6-oxoheptanedioate <=> N-Succinyl-LL-2,6-diaminoheptanedioate. N-Succinyl-LL-2,6-diaminoheptanedioate + 2-Oxoglutarate <=> N-Succinyl-2-L-amino-6-oxoheptanedioate + L-Glutamate (R04475, EC 2.6.1.17). Catalysed by acetylornithine/N-succinyldiaminopimelate aminotransferase: AYJ59_10520.
7) N-Succinyl-LL-2,6-diaminoheptanedioate <=> LL-2,6-Diaminoheptanedioate. N-Succinyl-LL-2,6-diaminoheptanedioate + H2O <=> Succinate + LL-2,6-Diaminoheptanedioate (R02734, EC 3.5.1.18). Catalysed by succinyl-diaminopimelate desuccinylase: AYJ59_06795.
8) LL-2,6-Diaminoheptanedioate <=> meso-2,6-Diaminoheptanedioate (R02735, EC 5.1.1.7). Catalysed by diaminopimelate epimerase: AYJ59_11155.
9) meso-2,6-Diaminoheptanedioate <=> L-Lysine. meso-2,6-Diaminoheptanedioate <=> L-Lysine + CO2 (R00451, EC 4.1.1.20). Catalysed by diaminopimelate decarboxylase: AYJ59_02965, AYJ59_03935.

[Pimeloyl-ACP biosynthesis, BioC-BioH pathway, malonyl-ACP => pimeloyl-ACP (module M00572, complete in this genome)]
1) Malonyl-[acyl-carrier protein] <=> Malonyl-[acp] methyl ester. S-Adenosyl-L-methionine + Malonyl-[acyl-carrier protein] <=> S-Adenosyl-L-homocysteine + Malonyl-[acp] methyl ester (R09543, EC 2.1.1.197). Catalysed by malonyl-CoA O-methyltransferase: AYJ59_02230.
2) Malonyl-[acp] methyl ester <=> 3-Ketoglutaryl-[acp] methyl ester. Malonyl-[acp] methyl ester + Malonyl-[acyl-carrier protein] <=> 3-Ketoglutaryl-[acp] methyl ester + CO2 + Acyl-carrier protein (R10115, EC 2.3.1.179, 2.3.1.41). Catalysed by 3-oxoacyl-[acyl-carrier-protein] synthase I: AYJ59_00625, AYJ59_02450, AYJ59_03420; 3-oxoacyl-[acyl-carrier-protein] synthase II: AYJ59_09795.
3) 3-Ketoglutaryl-[acp] methyl ester <=> 3-Hydroxyglutaryl-[acp] methyl ester. 3-Ketoglutaryl-[acp] methyl ester + NADPH + H+ <=> 3-Hydroxyglutaryl-[acp] methyl ester + NADP+ (R10116, EC 1.1.1.100). Catalysed by 3-oxoacyl-[acyl-carrier protein] reductase: fabG, AYJ59_03275, AYJ59_04245.
4) 3-Hydroxyglutaryl-[acp] methyl ester <=> Enoylglutaryl-[acp] methyl ester. 3-Hydroxyglutaryl-[acp] methyl ester <=> Enoylglutaryl-[acp] methyl ester + H2O (R10117, EC 4.2.1.59). Catalysed by 3-hydroxyacyl-[acyl-carrier-protein] dehydratase: AYJ59_00530, AYJ59_06875.
5) Enoylglutaryl-[acp] methyl ester <=> Glutaryl-[acp] methyl ester. Enoylglutaryl-[acp] methyl ester + NADPH + H+ <=> Glutaryl-[acp] methyl ester + NADP+ (R10118, EC 1.3.1.10). Catalysed by enoyl-[acyl-carrier protein] reductase I: AYJ59_07375.
6) Glutaryl-[acp] methyl ester <=> 3-Ketopimeloyl-[acp] methyl ester. Glutaryl-[acp] methyl ester + Malonyl-[acyl-carrier protein] <=> 3-Ketopimeloyl-[acp] methyl ester + CO2 + Acyl-carrier protein (R10119, EC 2.3.1.179, 2.3.1.41). Catalysed by 3-oxoacyl-[acyl-carrier-protein] synthase I: AYJ59_00625, AYJ59_02450, AYJ59_03420; 3-oxoacyl-[acyl-carrier-protein] synthase II: AYJ59_09795.
7) 3-Ketopimeloyl-[acp] methyl ester <=> 3-Hydroxypimeloyl-[acp] methyl ester. 3-Ketopimeloyl-[acp] methyl ester + NADPH + H+ <=> 3-Hydroxypimeloyl-[acp] methyl ester + NADP+ (R10120, EC 1.1.1.100). Catalysed by 3-oxoacyl-[acyl-carrier protein] reductase: fabG, AYJ59_03275, AYJ59_04245.
8) 3-Hydroxypimeloyl-[acp] methyl ester <=> Enoylpimeloyl-[acp] methyl ester. 3-Hydroxypimeloyl-[acp] methyl ester <=> Enoylpimeloyl-[acp] methyl ester + H2O (R10121, EC 4.2.1.59). Catalysed by 3-hydroxyacyl-[acyl-carrier-protein] dehydratase: AYJ59_00530, AYJ59_06875.
9) Enoylpimeloyl-[acp] methyl ester <=> Pimeloyl-[acyl-carrier protein] methyl ester. Enoylpimeloyl-[acp] methyl ester + NADPH + H+ <=> Pimeloyl-[acyl-carrier protein] methyl ester + NADP+ (R10122, EC 1.3.1.10). Catalysed by enoyl-[acyl-carrier protein] reductase I: AYJ59_07375.
10) Pimeloyl-[acyl-carrier protein] methyl ester <=> Pimeloyl-[acyl-carrier protein]. Pimeloyl-[acyl-carrier protein] methyl ester + H2O <=> Pimeloyl-[acyl-carrier protein] + Methanol (R09725, EC 3.1.1.85). Catalysed by pimeloyl-[acyl-carrier protein] methyl ester esterase: AYJ59_02235.

[Histidine biosynthesis, PRPP => histidine (module M00026, complete in this genome)]
1) 5-Phospho-alpha-D-ribose 1-diphosphate <=> 1-(5-Phospho-D-ribosyl)-ATP. 1-(5-Phospho-D-ribosyl)-ATP + Diphosphate <=> ATP + 5-Phospho-alpha-D-ribose 1-diphosphate (R01071, EC 2.4.2.17). Catalysed by ATP phosphoribosyltransferase: hisG (AYJ59_08305); ATP phosphoribosyltransferase regulatory subunit: AYJ59_07865.
2) 1-(5-Phospho-D-ribosyl)-ATP <=> Phosphoribosyl-AMP. 1-(5-Phospho-D-ribosyl)-ATP + H2O <=> Phosphoribosyl-AMP + Diphosphate (R04035, EC 3.6.1.31). Catalysed by phosphoribosyl-ATP pyrophosphohydrolase: AYJ59_02285.
3) Phosphoribosyl-AMP <=> 5-(5-Phospho-D-ribosylaminoformimino)-1-(5-phosphoribosyl)-imidazole-4-carboxamide. Phosphoribosyl-AMP + H2O <=> 5-(5-Phospho-D-ribosylaminoformimino)-1-(5-phosphoribosyl)-imidazole-4-carboxamide (R04037, EC 3.5.4.19). Catalysed by phosphoribosyl-AMP cyclohydrolase: AYJ59_12070.
